Alanine and Aspartate Metabolism in an organism or community that the file does not name
Subsystem of bigg_universe (cdanielmachado/carveme), a genome-scale metabolic model of an organism or community that the file does not name. It holds 30 reactions.
The model file names no subsystems; reactions are grouped by the subsystem or pathway that their identifiers have in BiGG, VMH, KEGG or MetaCyc, so a group may be only a fragment of its pathway.

1. Alanine---glyoxylate aminotransferase (AGTim), EC 2.6.1.44
   L-Alanine + Glyoxylate ⇌ Glycine + Pyruvate  (mitochondria)
   Rhea 24248, 24249; KEGG R00369; MetaNetX MNXR95618

2. Alanine---glyoxylate aminotransferase, glyoxysome (AGTix), EC 2.6.1.44
   L-Alanine + Glyoxylate ⇌ Glycine + Pyruvate  (peroxisome/glyoxysome)
   Rhea 24248, 24249; KEGG R00369; MetaNetX MNXR95618

3. Alanine---tRNA ligase (ALATL), EC 6.1.1.7
   L-Alanine + ATP + TRNA(Ala) ⇌ L-Alanyl-tRNA(Ala) + AMP + Diphosphate  (mitochondria)
   MetaNetX MNXR95701

4. L-asparaginase (glycosome) (ASNNg)
   L-Asparagine + H2O ⇌ L-Aspartate + Ammonium  (peroxisome/glyoxysome)

5. Aspartate transaminase  peroxisomal (ASPTAp), EC 2.6.1.1
   2-Oxoglutarate + L-Aspartate ⇌ L-Glutamate + Oxaloacetate  (peroxisome/glyoxysome)
   Rhea 21824, 21825; KEGG R00355; MetaNetX MNXR96079

6. D-aspartate oxidase, peroxisomal (DASPO1p), EC 1.4.3.1, 1.4.3.15
   D-Aspartate + H2O + O2 ⇌ Hydrogen peroxide + Ammonium + Oxaloacetate  (peroxisome/glyoxysome)
   Rhea 12512, 12513; KEGG R00359; MetaNetX MNXR97153

7. L-asparaginase (mitochondrial) (ASNNm), EC 3.5.1.1, 3.5.1.38, 3.5.5.4
   L-Asparagine + H2O ⇌ L-Aspartate + Ammonium  (mitochondria)
   Rhea 21016, 21017; KEGG R00485; MetaNetX MNXR96056

8. Aspartate N-acetyltransferase, mitochondrial (ASPNATm), EC 2.3.1.17
   Acetyl-CoA + L-Aspartate ⇌ N-Acetyl-L-aspartate + Coenzyme A + H+  (mitochondria)
   Rhea 14165, 14166; KEGG R00487; MetaNetX MNXR106554

9. L-aspartate oxidase, mitochondria (ASPOm), EC 1.4.3.16, 1.4.3.2
   L-Aspartate + H2O + O2 ⇌ Hydrogen peroxide + Ammonium + Oxaloacetate  (mitochondria)
   Rhea 19025, 19026; KEGG R00357; MetaNetX MNXR96088

10. Aspartate transaminase (ASPTAm), EC 2.6.1.1
   2-Oxoglutarate + L-Aspartate ⇌ L-Glutamate + Oxaloacetate  (mitochondria)
   Rhea 21824, 21825; KEGG R00355; MetaNetX MNXR96079

11. L-asparaginase (ASNNpp), EC 3.5.1.1, 3.5.1.38, 3.5.5.4
   L-Asparagine + H2O ⇌ L-Aspartate + Ammonium  (periplasm)
   Rhea 21016, 21017; KEGG R00485; MetaNetX MNXR96056

12. Aspartyl-tRNA(Asn) amidotransferase (ASNTRAT), EC 6.3.5.6
   L-Aspartyl-tRNA(Asn) + ATP + L-Glutamine + H2O ⇌ ADP + L-Asparaginyl-tRNA(Asn) + L-Glutamate + H+ + Phosphate  (cytosol)
   KEGG R04212; MetaNetX MNXR96063

13. L-alanine transaminase (ALATA_L), EC 2.6.1.2
   2-Oxoglutarate + L-Alanine ⇌ L-Glutamate + Pyruvate  (cytosol)
   Rhea 19453, 19454; KEGG R00258; MetaNetX MNXR95698

14. Asparagine synthase (glutamine-hydrolysing) (ASNS1), EC 6.3.5.4
   L-Aspartate + ATP + L-Glutamine + H2O ⇌ AMP + L-Asparagine + L-Glutamate + H+ + Diphosphate  (cytosol)
   Rhea 12228, 12229; KEGG R00578; MetaNetX MNXR96059

15. L-asparaginase (ASNN), EC 3.5.1.1, 3.5.1.38, 3.5.5.4
   L-Asparagine + H2O ⇌ L-Aspartate + Ammonium  (cytosol)
   Rhea 21016, 21017; KEGG R00485; MetaNetX MNXR96056

16. Asparagine synthetase (ASNS2), EC 6.3.1.1, 6.3.5.4
   L-Aspartate + ATP + Ammonium ⇌ AMP + L-Asparagine + H+ + Diphosphate  (cytosol)
   Rhea 11372, 11373; KEGG R00483; MetaNetX MNXR96060

17. Asparagine synthetase (ASNS3)
   L-Aspartate + ATP + Ammonia ⇌ ADP + L-Asparagine + Phosphate  (cytosol)

18. L-aspartate oxidase (ASPO1), EC 1.4.3.16, 1.4.3.2
   L-Aspartate + H2O + O2 ⇌ Hydrogen peroxide + Ammonium + Oxaloacetate  (cytosol)
   Rhea 19025, 19026; KEGG R00357; MetaNetX MNXR96088

19. Aspartate transaminase (ASPTA), EC 2.6.1.1
   2-Oxoglutarate + L-Aspartate ⇌ L-Glutamate + Oxaloacetate  (cytosol)
   Rhea 21824, 21825; KEGG R00355; MetaNetX MNXR96079

20. E L-alanine-alpha-keto acid aminotransferase (ASPTA6), EC 2.6.1.12
   L-Alanine + Oxaloacetate ⇌ L-Aspartate + Pyruvate  (cytosol)
   KEGG R00400; MetaNetX MNXR96100

21. Aspartate racemase (ASPR), EC 5.1.1.13
   D-Aspartate ⇌ L-Aspartate  (cytosol)
   Rhea 14973, 14974; KEGG R00491; MetaNetX MNXR96097

22. L-aspartase (ASPT), EC 4.3.1.1
   L-Aspartate ⇌ Fumarate + Ammonium  (cytosol)
   Rhea 16601, 16602; KEGG R00490; MetaNetX MNXR96099

23. N-Acetyl-L-aspartate amidohydrolase (NACASPAH), EC 3.5.1.14, 3.5.1.15
   N-Acetyl-L-aspartate + H2O ⇌ Acetate + L-Aspartate  (cytosol)
   KEGG R00488; MetaNetX MNXR106555

24. RE2642 (RE2642C), EC 3.5.1.14
   N-acetyl-L-alanine + H2O ⇌ Acetate + L-Alanine  (cytosol)
   MetaNetX MNXR103710

25. Alanine racemase (ALAR), EC 5.1.1.1
   L-Alanine ⇌ D-Alanine  (cytosol)
   Rhea 20249, 20250; KEGG R00401; MetaNetX MNXR95693

26. D-Amino acid dehydrogenase (DAAD), EC 1.4.99.1
   D-Alanine + Flavin adenine dinucleotide oxidized + H2O ⇌ Flavin adenine dinucleotide reduced + Ammonium + Pyruvate  (cytosol)
   MetaNetX MNXR97073

27. RE1473 (RE1473C)
   L-Alanine + Reduced glutathione ⇌ Gama-L-glutamyl-L-alanine + Cys Gly  (cytosol)
   MetaNetX MNXR103513

28. CSNATirm, EC 2.3.1.7
   Acetyl-CoA + L-Carnitine ⇌ O Acetylcarnitine + Coenzyme A  (mitochondria)
   Rhea 21136, 21137; KEGG R02396; MetaNetX MNXR96926

29. RE2031 (RE2031M)
   Acetyl-CoA + L-Alanine ⇌ N-acetyl-L-alanine + Coenzyme A + H+  (mitochondria)
   MetaNetX MNXR103592

30. 2-Oxoglutaramate amidohydrolase Glutamate metabolism EC:3.5.1.3 (r0085), EC 3.5.1.111
   2-oxoglutaramate + H2O ⇌ 2-Oxoglutarate + Ammonium  (cytosol)
   Rhea 32963, 32964; KEGG R00269; MetaNetX MNXR105306